E. coli iJR904 (bioasp/meneco-pp): Murein Recycling
Organism: an organism or community that the file does not name
28 reactions.
The model file names no subsystems; reactions are grouped by the subsystem or pathway that their identifiers have in BiGG, VMH, KEGG or MetaCyc, so a group may be only a fragment of its pathway.

1. L-alanyl-gamma-L-glutamate peptidase (LALGP), EC 3.4.13.18
   L-alanine-L-glutamate + H2O -> glu-L + ala-L  (cytosol)

2. Murein D,D-endopeptidase (murein5px4p) (periplasm) (MDDEP3pp)
   H2O + Two disacharide linked murein units, pentapeptide crosslinked tetrapeptide (A2pm->D-ala) (middle of chain) -> Two linked disacharide pentapeptide and tetrapeptide murein units (uncrosslinked, middle of chain)  (periplasm)

3. Murein D,D-endopeptidase (murein4px4px4p) (periplasm) (MDDEP4pp)
   H2O + Three disacharide linked murein units (tetrapeptide crosslinked tetrapeptide (A2pm->D-ala) & tetrapeptide corsslinked tetrapeptide (A2pm->D-ala)) (middle of chain) -> Three disacharide linked murein units (tetrapeptide crosslinked tetrapeptide (A2pm->D-ala), one uncrosslinked tetrapaptide) (middle of chain)  (periplasm)

4. Murein lytic transglycosylase (murein4px4p4p) (periplasm) (MLTGY4pp)
   Three disacharide linked murein units (tetrapeptide crosslinked tetrapeptide (A2pm->D-ala), one uncrosslinked tetrapaptide) (middle of chain) -> N-Acetyl-D-glucosamine(anhydrous)N-Acetylmuramyl-tetrapeptide + Two disacharide linked murein units, tetrapeptide corsslinked tetrapeptide (A2pm->D-ala) (middle of chain)  (periplasm)

5. N-Acetyl-D-glucosamine(anhydrous)N-Acetylmuramyl-tetrapeptide amidase (periplasm) (AGM4PApp)
   N-Acetyl-D-glucosamine(anhydrous)N-Acetylmuramyl-tetrapeptide + H2O -> L-alanine-D-glutamate-meso-2,6-diaminoheptanedioate-D-alanine + N-Acetyl-D-glucosamine(anhydrous)N-Acetylmuramic acid  (periplasm)

6. Tetrapeptide L,D-carboxypeptidase (periplasm) (4PCPpp)
   L-alanine-D-glutamate-meso-2,6-diaminoheptanedioate-D-alanine + H2O -> L-alanine-D-glutamate-meso-2,6-diaminoheptanedioate + ala-D  (periplasm)

7. Tripeptide (LalaDgluMdap) transport via ABC system (periplasm) (3PEPTabcpp)
   L-alanine-D-glutamate-meso-2,6-diaminoheptanedioate [periplasm] + ATP C10H12N5O13P3 [cytosol] + H2O [cytosol] -> ADP C10H12N5O10P2 [cytosol] + H+ [cytosol] + L-alanine-D-glutamate-meso-2,6-diaminoheptanedioate [cytosol] + Phosphate [cytosol]

8. L-alanyl-gamma-D-glutamyl-meso-diaminopimelate hydrolase (LADGMDH)
   L-alanine-D-glutamate-meso-2,6-diaminoheptanedioate + H2O -> L-alanine-D-glutamate + Meso-2,6-Diaminoheptanedioate  (cytosol)

9. UDP-N-acetylmuramate:L-alanyl-gamma-D-glutamyl-meso-diaminopimelate ligase (UM3PL)
   L-alanine-D-glutamate-meso-2,6-diaminoheptanedioate + ATP C10H12N5O13P3 + UDP-N-acetylmuramate -> ADP C10H12N5O10P2 + H+ + UDP-N-acetylmuramoyl-L-alanyl-D-gamma-glutamyl-meso-2,6-diaminopimelate + Phosphate  (cytosol)

10. Tetrapeptide (LalaDgluMdapDala) transport via ABC system (periplasm) (4PEPTabcpp)
   L-alanine-D-glutamate-meso-2,6-diaminoheptanedioate-D-alanine [periplasm] + ATP C10H12N5O13P3 [cytosol] + H2O [cytosol] -> ADP C10H12N5O10P2 [cytosol] + L-alanine-D-glutamate-meso-2,6-diaminoheptanedioate-D-alanine [cytosol] + H+ [cytosol] + Phosphate [cytosol]

11. Tetrapeptide L,D-carboxypeptidase (4PCP)
   L-alanine-D-glutamate-meso-2,6-diaminoheptanedioate-D-alanine + H2O -> L-alanine-D-glutamate-meso-2,6-diaminoheptanedioate + ala-D  (cytosol)

12. UDP-N-acetylmuramate:L-alanyl-gamma-D-glutamyl-meso-diaminopimelate-D-alanine ligase (UM4PL)
   L-alanine-D-glutamate-meso-2,6-diaminoheptanedioate-D-alanine + ATP C10H12N5O13P3 + UDP-N-acetylmuramate -> ADP C10H12N5O10P2 + H+ + Phosphate + UDP-N-acetylmuramoyl-L-alanyl-D-gamma-glutamyl-meso-2,6-diaminopimelate-D-alanine  (cytosol)

13. N-Acetyl-D-glucosamine(anhydrous)N-Acetylmuramyl-tetrapeptide L,D-carboxypeptidase (periplasmic) (AGM4PCPpp)
   N-Acetyl-D-glucosamine(anhydrous)N-Acetylmuramyl-tetrapeptide + H2O -> N-Acetyl-D-glucosamine(anhydrous)N-Acetylmuramyl-tripeptide + ala-D  (periplasm)

14. N-Acetyl-D-glucosamine(anhydrous)N-Acetylmuramyl-tripeptide amidase (periplasm) (AGM3PApp)
   N-Acetyl-D-glucosamine(anhydrous)N-Acetylmuramyl-tripeptide + H2O -> L-alanine-D-glutamate-meso-2,6-diaminoheptanedioate + N-Acetyl-D-glucosamine(anhydrous)N-Acetylmuramic acid  (periplasm)

15. GlcNAc-anhMurNAc tripeptide transport in via proton symport (periplasm) (AGM3Pt2pp)
   N-Acetyl-D-glucosamine(anhydrous)N-Acetylmuramyl-tripeptide [periplasm] + H+ [periplasm] -> N-Acetyl-D-glucosamine(anhydrous)N-Acetylmuramyl-tripeptide [cytosol] + H+ [cytosol]

16. N-Acetyl-D-glucosamine(anhydrous)N-Acetylmuramyl-tripeptide amidase (AGM3PA)
   N-Acetyl-D-glucosamine(anhydrous)N-Acetylmuramyl-tripeptide + H2O -> L-alanine-D-glutamate-meso-2,6-diaminoheptanedioate + N-Acetyl-D-glucosamine(anhydrous)N-Acetylmuramic acid  (cytosol)

17. N-Acetyl-D-glucosamine(anhydrous)N-Acetylmuramyl beta -1,4-N-acetylglucosaminidase (AGMH)
   N-Acetyl-D-glucosamine(anhydrous)N-Acetylmuramic acid + H2O -> N-Acetyl-D-glucosamine + 1,6-anhydrous-N-Acetylmuramate  (cytosol)

18. N-acetylglucosamine kinase (ACGAMK), EC 2.7.1.59
   N-Acetyl-D-glucosamine + ATP C10H12N5O13P3 -> ADP C10H12N5O10P2 + H+ + N-Acetyl-D-glucosamine 6-phosphate  (cytosol)

19. 1,6-anhydrous-N-Acetylmuramate kinase (ANHMK)
   1,6-anhydrous-N-Acetylmuramate + ATP C10H12N5O13P3 + H2O -> ADP C10H12N5O10P2 + H+ + N-acetylmuramate 6-phosphate  (cytosol)

20. GlcNAc-anhMurNAc tetrapeptide transport in via proton symport (periplasm) (AGM4Pt2pp)
   N-Acetyl-D-glucosamine(anhydrous)N-Acetylmuramyl-tetrapeptide [periplasm] + H+ [periplasm] -> H+ [cytosol] + N-Acetyl-D-glucosamine(anhydrous)N-Acetylmuramyl-tetrapeptide [cytosol]

21. N-Acetyl-D-glucosamine(anhydrous)N-Acetylmuramyl-tetrapeptide amidase (AGM4PA)
   N-Acetyl-D-glucosamine(anhydrous)N-Acetylmuramyl-tetrapeptide + H2O -> L-alanine-D-glutamate-meso-2,6-diaminoheptanedioate-D-alanine + N-Acetyl-D-glucosamine(anhydrous)N-Acetylmuramic acid  (cytosol)

22. N-Acetyl-D-glucosamine(anhydrous)N-Acetylmuramyl-tetrapeptide L,D-carboxypeptidase (AGM4PCP)
   N-Acetyl-D-glucosamine(anhydrous)N-Acetylmuramyl-tetrapeptide + H2O -> N-Acetyl-D-glucosamine(anhydrous)N-Acetylmuramyl-tripeptide + ala-D  (cytosol)

23. Murein D,D-endopeptidase (murein4px4p) (periplasm) (MDDEP1pp)
   H2O + Two disacharide linked murein units, tetrapeptide corsslinked tetrapeptide (A2pm->D-ala) (middle of chain) -> Two linked disacharide tetrapeptide murein units (uncrosslinked, middle of chain)  (periplasm)

24. Murein lytic transglycosylase (murein4p4p) (periplasm) (MLTGY1pp)
   Two linked disacharide tetrapeptide murein units (uncrosslinked, middle of chain) -> 2 N-Acetyl-D-glucosamine(anhydrous)N-Acetylmuramyl-tetrapeptide  (periplasm)

25. Murein L,D-endopeptidase (murein3px3p) (periplasm) (MLDEP1pp)
   H2O + Two disacharide linked murein units, tripeptide crosslinked tripeptide (A2pm->A2pm) (middle of chain) -> Two linked disacharide tripeptide murein units (uncrosslinked, middle of chain)  (periplasm)

26. Murein lytic transglycosylase (murein3p3p) (periplasm) (MLTGY3pp)
   Two linked disacharide tripeptide murein units (uncrosslinked, middle of chain) -> 2 N-Acetyl-D-glucosamine(anhydrous)N-Acetylmuramyl-tripeptide  (periplasm)

27. Murein L,D-endopeptidase (murein5px3p) (periplasm) (MLDEP2pp)
   H2O + Two disacharide linked murein units, pentapeptide corsslinked tripeptide (A2pm->A2pm) (middle of chain) -> Two linked disacharide pentapeptide and tripeptide murein units (uncrosslinked, middle of chain)  (periplasm)

28. Murein lytic transglycosylase (murein4p3p) (periplasm) (MLTGY2pp)
   Two linked disacharide tetrapeptide and tripeptide murein units (uncrosslinked, middle of chain) -> N-Acetyl-D-glucosamine(anhydrous)N-Acetylmuramyl-tetrapeptide + N-Acetyl-D-glucosamine(anhydrous)N-Acetylmuramyl-tripeptide  (periplasm)